Biotin Biosynthesis in an organism or community that the file does not name
Subsystem of 2016_01_26_model (marichards/methanococcus), a genome-scale metabolic model of an organism or community that the file does not name. It holds 4 reactions and 4 genes.

reaction | equation | compartment | EC | gene rule | PMID
rxn02296[c0]: 6-Carboxyhyxanoate:CoA ligase (AMP-forming) | H+ + CoA + ATP + Pimelate → PPi + AMP + Pimeloyl-CoA | cytosol | 6.2.1.14 | mmp1575 | -
rxn02312[c0]: S-Adenosyl-L-methionine:8-amino-7-oxononanoate aminotransferase | S-Adenosyl-L-methionine + 8-Amino-7-oxononanoate ⇌ 7-8-Diaminononanoate + S-Adenosyl-4-methylthio-2-oxobutanoate | cytosol | 2.6.1.62 | mmp0865 | -
rxn02277[c0]: 7,8-Diaminononanoate:carbon-dioxide cyclo-ligase | CO2 + ATP + 7-8-Diaminononanoate → 3 H+ + Phosphate + ADP + Dethiobiotin | cytosol | 6.3.3.3 | mmp1573 | -
rxn08180[c0]: Biotin synthase | S-Adenosyl-L-methionine + Dethiobiotin + S → H+ + L-Methionine + 5'-Deoxyadenosine + BIOT | cytosol | 2.8.1.6 | mmp1238 | -

Genes: mmp1575, mmp1238, mmp1573, mmp0865